One subsystem of EMBL GEMs Corynebacterium ammoniagenes DSM 20306 DSM 20306 9 6, a genome-scale metabolic model of Corynebacterium ammoniagenes DSM 20306 DSM 20306 9 6: 42 reactions and 15 genes.
The model file names no subsystems; reactions are grouped by the subsystem or pathway that their identifiers have in BiGG, VMH, KEGG or MetaCyc, so a group may be only a fragment of its pathway.

1. Calcium (Ca+2) transport out via proton antiport (periplasm)
   Calcium [cytosol] + H+ [periplasm] -> H+ [cytosol] + Calcium [periplasm]
   Genes: WP_003847127.1

2. Calcium / sodium antiporter (1:1)
   Calcium [cytosol] + Sodium [periplasm] <-> Sodium [cytosol] + Calcium [periplasm]

3. FMNH2-dependent monooxygenase, EC 1.14.14.5
   Reduced FMN + Isethionic acid + O2 -> FMN + Glycolaldehyde + H+ + H2O + Sulfite  (cytosol)
   Genes: WP_003846076.1

4. FMNH2-dependent monooxygenase (methanesulfonate), EC 1.14.14.5
   Reduced FMN + Methanesulfonate + O2 -> Formaldehyde + FMN + H+ + H2O + Sulfite  (cytosol)
   Genes: WP_003846076.1

5. FMNH2-dependent monooxygenase (ethanesulfonate)
   Ethanesulfonate + Reduced FMN + O2 -> Acetaldehyde + FMN + H+ + H2O + Sulfite  (cytosol)
   Genes: WP_003846076.1

6. FMNH2-dependent monooxygenase (butanesulfonate), EC 1.14.14.5
   Butanesulfonate + Reduced FMN + O2 -> Butanal + FMN + H+ + H2O + Sulfite  (cytosol)
   Genes: WP_003846076.1

7. FMNH2-dependent monooxygenase (sulfoacetate)
   Reduced FMN + O2 + Sulfoacetate -> FMN + Glyoxylate + H+ + H2O + Sulfite  (cytosol)
   Genes: WP_003846076.1

8. Fe-enterobactin transport via ABC system (periplasm), EC 3.6.3.34
   ATP [cytosol] + H2O [cytosol] + Fe-enterobactin [periplasm] -> ADP [cytosol] + Fe-enterobactin [cytosol] + H+ [cytosol] + Phosphate [cytosol]

9. Fe-enterobactin reduction (Fe(III)-unloading)
   FADH2 + 2 Fe-enterobactin -> 2 Enterochelin + FAD + 2 Fe2+ + 2 H+  (cytosol)

10. Iron (Fe+2) transport out via proton antiport (periplasm)
   Fe2+ [cytosol] + H+ [periplasm] -> H+ [cytosol] + Fe2+ [periplasm]
   Genes: WP_003848855.1

11. Iron (II) transport via ABC system (periplasm)
   ATP [cytosol] + H2O [cytosol] + Fe2+ [periplasm] -> ADP [cytosol] + Fe2+ [cytosol] + H+ [cytosol] + Phosphate [cytosol]
   Genes: WP_003845845.1 or WP_040355403.1

12. Iron (+2) transport in via permease (no H+)
   Fe2+ [periplasm] -> Fe2+ [cytosol]
   Genes: WP_040356113.1

13. Ferroxidase, EC 1.16.3.1
   4 Fe2+ + 4 H+ + O2 -> 4 Fe3+ + 2 H2O  (periplasm)

14. Enterochelin transport (secretion periplasm)
   Enterochelin [periplasm] + H+ [periplasm] -> H+ [cytosol] + Enterochelin [extracellular space]
   Genes: WP_003847545.1

15. Mercury (Hg+2) ABC transporter (periplasm)
   ATP [cytosol] + H2O [cytosol] + Hg2+ [cytosol] -> ADP [cytosol] + H+ [cytosol] + Phosphate [cytosol] + Hg2+ [periplasm]
   Genes: WP_003846987.1 or WP_003847981.1

16. Mercury (Hg+2) transport out via proton antiport (periplasm)
   Hg2+ [cytosol] + H+ [periplasm] -> H+ [cytosol] + Hg2+ [periplasm]
   Genes: WP_003848855.1

17. Magnesium (Mg+2) ABC transporter (ubtake, periplasm), EC 3.6.3.2
   ATP [cytosol] + H2O [cytosol] + Magnesium [periplasm] -> ADP [cytosol] + H+ [cytosol] + Magnesium [cytosol] + Phosphate [cytosol]
   Genes: WP_040354797.1

18. Sodium transport out via proton antiport (cytoplasm to periplasm)
   Sodium [cytosol] + H+ [periplasm] -> H+ [cytosol] + Sodium [periplasm]
   Genes: WP_003847127.1

19. Ammonia reversible transport (periplasm)
   Ammonium [periplasm] <-> Ammonium [cytosol]
   Genes: none (spontaneous)

20. Nickle (Ni+2) ABC transporter (periplasm), EC 3.6.3.24
   ATP [cytosol] + H2O [cytosol] + Nickel [cytosol] -> ADP [cytosol] + H+ [cytosol] + Phosphate [cytosol] + Nickel [periplasm]
   Genes: WP_003846987.1 or WP_003847981.1

21. Nickle (Ni+2) transport out via proton antiport (periplasm)
   Nickel [cytosol] + H+ [periplasm] -> H+ [cytosol] + Nickel [periplasm]
   Genes: WP_003848855.1 or WP_075761523.1

22. O2 transport via diffusion (periplasm)
   O2 [periplasm] <-> O2 [cytosol]
   Genes: none (spontaneous)

23. Salmochelin S4 Fe III transport via ABC system periplasm
   ATP [cytosol] + H2O [cytosol] + Salmochelin-S4-Fe-III [periplasm] -> ADP [cytosol] + H+ [cytosol] + Phosphate [cytosol] + Salmochelin-S4-Fe-III [cytosol]

24. Salmochelin S4 Fe III reduction Fe III unloading
   FADH2 + 2 Salmochelin-S4-Fe-III -> FAD + 2 Fe2+ + 2 H+ + 2 Salmochelin-S4  (cytosol)

25. Salmochelin S4 transport secretion periplasm
   H+ [periplasm] + Salmochelin-S4 [periplasm] -> H+ [cytosol] + Salmochelin-S4 [extracellular space]

26. Cadmium (Cd+2) ABC transporter (periplasm), EC 3.6.3.46
   ATP [cytosol] + Cadmium [cytosol] + H2O [cytosol] -> ADP [cytosol] + H+ [cytosol] + Phosphate [cytosol] + Cadmium [periplasm]
   Genes: WP_003846987.1 or WP_003847981.1

27. Cadmium (+2) transport in via permease (no H+)
   Cadmium [periplasm] -> Cadmium [cytosol]
   Genes: WP_040356113.1

28. Cadmium (Cd+2) transport out via proton antiport (periplasm)
   Cadmium [cytosol] + H+ [periplasm] -> H+ [cytosol] + Cadmium [periplasm]
   Genes: WP_003848855.1 or WP_075761523.1

29. Cobalt (Co+2) ABC transporter (periplasm)
   ATP [cytosol] + Co2+ [cytosol] + H2O [cytosol] -> ADP [cytosol] + H+ [cytosol] + Phosphate [cytosol] + Co2+ [periplasm]
   Genes: WP_003846987.1 or WP_003847976.1 or WP_003847981.1

30. Cobalt transport in via permease (no H+)
   Co2+ [periplasm] -> Co2+ [cytosol]
   Genes: WP_040356113.1

31. Cobalt (Co+2) transport out via proton antiport (periplasm)
   Co2+ [cytosol] + H+ [periplasm] -> H+ [cytosol] + Co2+ [periplasm]
   Genes: WP_003848855.1 or WP_075761523.1

32. Copper (Cu+2) ABC transporter (periplasm), EC 3.6.3.4
   ATP [cytosol] + Cu2+ [cytosol] + H2O [cytosol] -> ADP [cytosol] + H+ [cytosol] + Phosphate [cytosol] + Cu2+ [periplasm]
   Genes: WP_003846987.1 or WP_003847981.1

33. Copper transport in via permease (no H+)
   Cu2+ [periplasm] -> Cu2+ [cytosol]
   Genes: WP_040356113.1

34. Potassium transport in via proton symport (periplasm)
   H+ [periplasm] + Potassium [periplasm] -> H+ [cytosol] + Potassium [cytosol]
   Genes: WP_050759858.1

35. Potassium transport out via proton antiport (periplasm)
   Potassium [cytosol] + H+ [periplasm] -> H+ [cytosol] + Potassium [periplasm]
   Genes: WP_003847127.1

36. Manganese (Mn+2) transport out via proton antiport (periplasm)
   Mn2+ [cytosol] + H+ [periplasm] -> H+ [cytosol] + Mn2+ [periplasm]
   Genes: WP_003848855.1 or WP_075761523.1

37. Manganese transport in via permease (no H+)
   Mn2+ [periplasm] -> Mn2+ [cytosol]
   Genes: WP_040356113.1

38. Nitrite transport in via proton symport, reversible (periplasm)
   H+ [periplasm] + Nitrite [periplasm] <-> H+ [cytosol] + Nitrite [cytosol]
   Genes: WP_003848652.1

39. Nitrate transport in via nitrite antiport (periplasm)
   Nitrite [cytosol] + Nitrate [periplasm] -> Nitrate [cytosol] + Nitrite [periplasm]
   Genes: WP_003848652.1

40. Zinc (Zn+2) ABC transporter, efflux (periplasm), EC 3.6.3.5
   ATP [cytosol] + H2O [cytosol] + Zinc [cytosol] -> ADP [cytosol] + H+ [cytosol] + Phosphate [cytosol] + Zinc [periplasm]
   Genes: WP_003846987.1 or WP_003847083.1 or WP_003847981.1

41. Zinc transport in via permease (no H+)
   Zinc [periplasm] -> Zinc [cytosol]
   Genes: WP_040356113.1

42. Zinc (Zn+2) transport out via proton antiport (periplasm)
   Zinc [cytosol] + H+ [periplasm] -> H+ [cytosol] + Zinc [periplasm]
   Genes: WP_003848855.1 or WP_075761523.1

Subsystem: Inorganic Ion Transport and Metabolism